AGORA2 Escherichia coli chi7122: Glycerophospholipid metabolism (part 2 of 2)
Organism: Escherichia coli chi7122
203 reactions and 71 genes.

104. isotetradecanoyl-glycerol-3-phosphate O-acyltransferase (G3PATI14), EC 2.3.1.15
   Glycerol 3-phosphate + H+ + fa1coa,Iso-C14:0 CoA Isotetradecanoyl-CoA → 1-isotetradecanoyl-sn-glycerol 3-phosphate (12-methyl-tridecanoyl, iso-C14) + CoA  (cytosol)
   Genes: (BN16_RS01945 or WP_001272796.1) or (BN16_RS06630 and BN16_RS15965)
   MetaNetX MNXR28664

105. isotetradecanoyl-1-acylglycerol-3-phosphate O-acyltransferase (ACOAAGPATI14), EC 2.3.1.51
   1-isotetradecanoyl-sn-glycerol 3-phosphate (12-methyl-tridecanoyl, iso-C14) + fa1coa,Iso-C14:0 CoA Isotetradecanoyl-CoA → CoA + H+ + 1,2-diisotetradecanoyl-sn-glycerol 3-phosphate (12-methyl-tridecanoyl, iso-C14)  (cytosol)
   Genes: BN16_RS06855 or WP_000965712.1
   MetaNetX MNXR28673

106. isotetradecanoyl-phosphatidate cytidylyltransferase (DASYNI14), EC 2.7.7.41
   CTP + H+ + 1,2-diisotetradecanoyl-sn-glycerol 3-phosphate (12-methyl-tridecanoyl, iso-C14) → CDP-1,2-diisotetradecanoylglycerol (12-methyl-tridecanoyl, iso-C14) + Diphosphate  (cytosol)
   Genes: BN16_RS14690 or BN16_RS20585 or WP_000922446.1
   MetaNetX MNXR80503

107. isotetradecanoyl-CDPdiacylglycerolsn-glycerol-3-phosphate 3-phosphatidyltransferase (PGSAI14), EC 2.7.8.5
   CDP-1,2-diisotetradecanoylglycerol (12-methyl-tridecanoyl, iso-C14) + Glycerol 3-phosphate → CMP + H+ + Phosphatidylglycerophosphate (12-methyltridecanoyl, iso-C14)  (cytosol)
   Genes: BN16_RS14695 or WP_001160187.1 or BN16_RS12305
   MetaNetX MNXR28718

108. isotetradecanoyl-Phosphatidylglycerophosphate phosphohydrolase (PGPPI14), EC 3.1.3.27
   H2O + Phosphatidylglycerophosphate (12-methyltridecanoyl, iso-C14) → Phosphatidylglycerol (12-methyltridecanoyl, iso-C14) + phosphate  (cytosol)
   Genes: (BN16_RS19535 or WP_000154044.1) or (BN16_RS15180 or WP_001256538.1)
   MetaNetX MNXR28724

109. isotetradecanoyl-CDPdiacylglycerol-serine O-phosphatidyltransferase (PSSAI14), EC 2.7.8.8
   CDP-1,2-diisotetradecanoylglycerol (12-methyl-tridecanoyl, iso-C14) + L-serine → CMP + H+ + Phosphatidylserine (12-methyl-tridecanoyl, iso-C14)  (cytosol)
   Genes: BN16_RS08905
   MetaNetX MNXR28685

110. isotetradecanoyl-phosphatidylserine decarboxylase (PSDI14), EC 4.1.1.65
   H+ + Phosphatidylserine (12-methyl-tridecanoyl, iso-C14) → CO2 + Phosphatidylethanolamine (12-methyl-tridecanoyl, iso-C14)  (cytosol)
   Genes: WP_000934921.1 or BN16_RS01310
   MetaNetX MNXR28691

111. isopentadecanoyl-glycerol-3-phosphate O-acyltransferase (G3PATI15), EC 2.3.1.15
   Glycerol 3-phosphate + H+ + fa3coa,Iso-C15:0 CoA Isopentadecanoyl-CoA → 1-isopentadecanoyl-sn-glycerol 3-phosphate (13-methyl-tetradecanoyl, iso-C15) + CoA  (cytosol)
   Genes: (WP_001272796.1 or BN16_RS01945) or (BN16_RS15965 and BN16_RS06630)
   MetaNetX MNXR28665

112. isopentadecanoyl-1-acylglycerol-3-phosphate O-acyltransferase (ACOAAGPATI15), EC 2.3.1.51
   1-isopentadecanoyl-sn-glycerol 3-phosphate (13-methyl-tetradecanoyl, iso-C15) + fa3coa,Iso-C15:0 CoA Isopentadecanoyl-CoA → CoA + H+ + 1,2-diisopentadecanoyl-sn-glycerol 3-phosphate (13-methyl-tetradecanoyl, iso-C15)  (cytosol)
   Genes: WP_000965712.1 or BN16_RS06855
   MetaNetX MNXR28674

113. isopentadecanoyl-phosphatidate cytidylyltransferase (DASYNI15), EC 2.7.7.41
   CTP + H+ + 1,2-diisopentadecanoyl-sn-glycerol 3-phosphate (13-methyl-tetradecanoyl, iso-C15) → CDP-1,2-diisopentadecanoylglycerol (13-methyl-tetradecanoyl, iso-C15) + Diphosphate  (cytosol)
   Genes: BN16_RS14690 or BN16_RS20585 or WP_000922446.1
   MetaNetX MNXR80504

114. isopentadecanoyl-CDPdiacylglycerolsn-glycerol-3-phosphate 3-phosphatidyltransferase (PGSAI15), EC 2.7.8.5
   CDP-1,2-diisopentadecanoylglycerol (13-methyl-tetradecanoyl, iso-C15) + Glycerol 3-phosphate → CMP + H+ + Phosphatidylglycerophosphate (13-methyltetradecanoyl, iso-C15)  (cytosol)
   Genes: BN16_RS12305 or WP_001160187.1 or BN16_RS14695
   MetaNetX MNXR28719

115. isopentadecanoyl-Phosphatidylglycerophosphate phosphohydrolase (PGPPI15), EC 3.1.3.27
   H2O + Phosphatidylglycerophosphate (13-methyltetradecanoyl, iso-C15) → Phosphatidylglycerol (13-methyltetradecanoyl, iso-C15) + phosphate  (cytosol)
   Genes: (BN16_RS19535 or WP_000154044.1) or (BN16_RS15180 or WP_001256538.1)
   MetaNetX MNXR28725

116. isopentadecanoyl-CDPdiacylglycerol-serine O-phosphatidyltransferase (PSSAI15), EC 2.7.8.8
   CDP-1,2-diisopentadecanoylglycerol (13-methyl-tetradecanoyl, iso-C15) + L-serine → CMP + H+ + Phosphatidylserine (13-methyl-tetradecanoyl, iso-C15)  (cytosol)
   Genes: BN16_RS08905
   MetaNetX MNXR28686

117. isopentadecanoyl-phosphatidylserine decarboxylase (PSDI15), EC 4.1.1.65
   H+ + Phosphatidylserine (13-methyl-tetradecanoyl, iso-C15) → CO2 + Phosphatidylethanolamine (13-methyl-tetradecanoyl, iso-C15)  (cytosol)
   Genes: WP_000934921.1 or BN16_RS01310
   MetaNetX MNXR28692

118. isohexadecanoyl-glycerol-3-phosphate O-acyltransferase (G3PATI16), EC 2.3.1.15
   Glycerol 3-phosphate + H+ + fa6coa,Iso-C16:0 CoA Isohexadecanoyl-CoA → 1-isohexadecanoyl-sn-glycerol 3-phosphate (14-methyl-pentadecanoyl, iso-C16) + CoA  (cytosol)
   Genes: (WP_001272796.1 or BN16_RS01945) or (BN16_RS15965 and BN16_RS06630)
   MetaNetX MNXR28667

119. isohexadecanoyl-1-acylglycerol-3-phosphate O-acyltransferase (ACOAAGPATI16), EC 2.3.1.51
   1-isohexadecanoyl-sn-glycerol 3-phosphate (14-methyl-pentadecanoyl, iso-C16) + fa6coa,Iso-C16:0 CoA Isohexadecanoyl-CoA → CoA + H+ + 1,2-diisohexadecanoyl-sn-glycerol 3-phosphate (14-methyl-pentadecanoyl, iso-C16)  (cytosol)
   Genes: BN16_RS06855 or WP_000965712.1
   MetaNetX MNXR28676

120. isohexadecanoyl-phosphatidate cytidylyltransferase (DASYNI16), EC 2.7.7.41
   CTP + H+ + 1,2-diisohexadecanoyl-sn-glycerol 3-phosphate (14-methyl-pentadecanoyl, iso-C16) → CDP-1,2-diisohexadecanoylglycerol (14-methyl-pentadecanoyl, iso-C16) + Diphosphate  (cytosol)
   Genes: BN16_RS14690 or WP_000922446.1 or BN16_RS20585
   MetaNetX MNXR80506

121. isohexadecanoyl-CDPdiacylglycerolsn-glycerol-3-phosphate 3-phosphatidyltransferase (PGSAI16), EC 2.7.8.5
   CDP-1,2-diisohexadecanoylglycerol (14-methyl-pentadecanoyl, iso-C16) + Glycerol 3-phosphate → CMP + H+ + Phosphatidylglycerophosphate (14-methylpentadecanoyl, iso-C16)  (cytosol)
   Genes: BN16_RS12305 or WP_001160187.1 or BN16_RS14695
   MetaNetX MNXR28721

122. isohexadecanoyl-Phosphatidylglycerophosphate phosphohydrolase (PGPPI16), EC 3.1.3.27
   H2O + Phosphatidylglycerophosphate (14-methylpentadecanoyl, iso-C16) → Phosphatidylglycerol (14-methylpentadecanoyl, iso-C16) + phosphate  (cytosol)
   Genes: (WP_000154044.1 or BN16_RS19535) or (BN16_RS15180 or WP_001256538.1)
   MetaNetX MNXR28727

123. isohexadecanoyl-CDPdiacylglycerol-serine O-phosphatidyltransferase (PSSAI16), EC 2.7.8.8
   CDP-1,2-diisohexadecanoylglycerol (14-methyl-pentadecanoyl, iso-C16) + L-serine → CMP + H+ + Phosphatidylserine (14-methyl-pentadecanoyl, iso-C16)  (cytosol)
   Genes: BN16_RS08905
   MetaNetX MNXR28688

124. isohexadecanoyl-phosphatidylserine decarboxylase (PSDI16), EC 4.1.1.65
   H+ + Phosphatidylserine (14-methyl-pentadecanoyl, iso-C16) → CO2 + Phosphatidylethanolamine (14-methyl-pentadecanoyl, iso-C16)  (cytosol)
   Genes: BN16_RS01310 or WP_000934921.1
   MetaNetX MNXR28694

125. isoheptadecanoyl-glycerol-3-phosphate O-acyltransferase (G3PATI17), EC 2.3.1.15
   Glycerol 3-phosphate + fa11coa, Iso-C17:0 CoA Isoheptadecanoyl-CoA → 1-isoheptadecanoyl-sn-glycerol 3-phosphate (15-methyl-hexadecanoyl, iso-C17) + CoA  (cytosol)
   Genes: (WP_001272796.1 or BN16_RS01945) or (BN16_RS15965 and BN16_RS06630)
   MetaNetX MNXR28662

126. isoheptadecanoyl-1-acylglycerol-3-phosphate O-acyltransferase (ACOAAGPATI17), EC 2.3.1.51
   1-isoheptadecanoyl-sn-glycerol 3-phosphate (15-methyl-hexadecanoyl, iso-C17) + fa11coa, Iso-C17:0 CoA Isoheptadecanoyl-CoA → CoA + 1,2-diisoheptadecanoyl-sn-glycerol 3-phosphate (15-methyl-hexadecanoyl, iso-C17)  (cytosol)
   Genes: WP_000965712.1 or BN16_RS06855
   MetaNetX MNXR28672

127. isoheptadecanoyl-phosphatidate cytidylyltransferase (DASYNI17), EC 2.7.7.41
   CTP + H+ + 1,2-diisoheptadecanoyl-sn-glycerol 3-phosphate (15-methyl-hexadecanoyl, iso-C17) → CDP-1,2-diisoheptadecanoylglycerol (15-methyl-hexadecanoyl, iso-C17) + Diphosphate  (cytosol)
   Genes: WP_000922446.1 or BN16_RS20585 or BN16_RS14690
   MetaNetX MNXR80501

128. isoheptadecanoyl-CDPdiacylglycerolsn-glycerol-3-phosphate 3-phosphatidyltransferase (PGSAI17), EC 2.7.8.5
   CDP-1,2-diisoheptadecanoylglycerol (15-methyl-hexadecanoyl, iso-C17) + Glycerol 3-phosphate → CMP + H+ + Phosphatidylglycerophosphate (15-methyl-hexadecanoyl, iso-C17)  (cytosol)
   Genes: BN16_RS12305 or WP_001160187.1 or BN16_RS14695
   MetaNetX MNXR28716

129. isoheptadecanoyl-Phosphatidylglycerophosphate phosphohydrolase (PGPPI17), EC 3.1.3.27
   H2O + Phosphatidylglycerophosphate (15-methyl-hexadecanoyl, iso-C17) → Phosphatidylglycerol (15-methyl-hexadecanoyl, iso-C17) + phosphate  (cytosol)
   Genes: (WP_000154044.1 or BN16_RS19535) or (WP_001256538.1 or BN16_RS15180)
   MetaNetX MNXR28722

130. isoheptadecanoyl-CDPdiacylglycerol-serine O-phosphatidyltransferase (PSSAI17), EC 2.7.8.8
   CDP-1,2-diisoheptadecanoylglycerol (15-methyl-hexadecanoyl, iso-C17) + L-serine → CMP + H+ + Phosphatidylserine (15-methyl-hexadecanoyl, iso-C17)  (cytosol)
   Genes: BN16_RS08905
   MetaNetX MNXR28683

131. isoheptadecanoyl-phosphatidylserine decarboxylase (PSDI17), EC 4.1.1.65
   H+ + Phosphatidylserine (15-methyl-hexadecanoyl, iso-C17) → CO2 + Phosphatidylethanolamine (15-methyl-hexadecanoyl, iso-C17)  (cytosol)
   Genes: BN16_RS01310 or WP_000934921.1
   MetaNetX MNXR28689

132. Glycerol-3-Phosphate Dehydrogenase (NAD) (G3PD1), EC 1.1.1.94
   Glycerol 3-phosphate + NAD+ ⇌ Dihydroxyacetone phosphate + H+ + NADH  (cytosol)
   Genes: BN16_RS04020 or BN16_RS04020
   MetaNetX MNXR2438

133. Alkaline Phosphatase (ALKP), EC 3.1.3.1
   Dihydroxyacetone phosphate + H2O → glycerone + phosphate  (cytosol)
   Genes: (WP_001356231.1 or BN16_RS19700) or WP_000114234.1
   MetaNetX MNXR662

134. Acyl-CoA:glycerone-phosphate O-acyltransferase (GPOAT)
   Acyl coenzyme A + Dihydroxyacetone phosphate ⇌ 1-acylglycerone 3-phosphate(2-) + CoA + H+  (cytosol)
   Genes: WP_001122789.1 or BN16_RS02155

135. glycerol-3-phosphate dehydrogenase (NADP) (G3PD2), EC 1.1.1.94
   Glycerol 3-phosphate + NADP+ → Dihydroxyacetone phosphate + H+ + NADPH  (cytosol)
   Genes: BN16_RS04020 or BN16_RS04020
   Rhea 11099; KEGG R00844; MetaNetX MNXR99877

136. glycerol-3-phosphate dehydrogenase (ubiquinone-8) (G3PD5), EC 1.1.99.5
   Glycerol 3-phosphate + Ubiquinone-8 → Dihydroxyacetone phosphate + Ubiquinol-8  (cytosol)
   Genes: WP_000448153.1
   MetaNetX MNXR69074

137. glycerol-3-phosphate dehydrogenase (menaquinone-8) (G3PD6), EC 1.1.99.5
   Glycerol 3-phosphate + Menaquinone 8 → Dihydroxyacetone phosphate + Menaquinol 8  (cytosol)
   Genes: BN16_RS04900 or ((BN16_RS10730 or WP_000857257.1) and (BN16_RS10725 or WP_001209922.1))
   MetaNetX MNXR26706

138. glycerol-3-phosphate dehydrogenase (demethylmenaquinone-8) (G3PD7), EC 1.1.99.5
   2-Demethylmenaquinone 8 + Glycerol 3-phosphate → 2-Demethylmenaquinol 8 + Dihydroxyacetone phosphate  (cytosol)
   Genes: BN16_RS04900 or ((BN16_RS10730 or WP_000857257.1) and (WP_001209922.1 or BN16_RS10725))
   MetaNetX MNXR69075

139. glycerol 3 phosphate dehydrogenase FAD irreversible (G3PD8i)
   FAD + Glycerol 3-phosphate → Dihydroxyacetone phosphate + FADH2  (cytosol)
   Genes: (BN16_RS10725 or WP_001209922.1) or BN16_RS04900 or (BN16_RS10730 or WP_000857257.1) or WP_000448153.1

140. Phosphatidylserine syntase (n-C14:0) (PSSA140), EC 2.7.8.8
   CDP-1,2-ditetradecanoylglycerol + L-serine → CMP + H+ + phosphatidylserine (ditetradecanoyl, n-C14:0)  (cytosol)
   Genes: BN16_RS08905
   MetaNetX MNXR69813

141. Phosphatidylserine decarboxylase (n-C14:0) (PSD140), EC 4.1.1.65
   H+ + phosphatidylserine (ditetradecanoyl, n-C14:0) → CO2 + phosphatidylethanolamine (ditetradecanoyl, n-C14:0)  (cytosol)
   Genes: BN16_RS01310 or WP_000934921.1
   MetaNetX MNXR69802

142. N-Acyl-L-amino-acid amidohydrolase (ALAAH)
   N-Acyl-L-amino acid + H2O ⇌ R total + H+ + L-2-Amino acid  (cytosol)
   Genes: WP_001277801.1

143. 6-carboxyhexanoate-CoA ligase (CHCOAL), EC 6.2.1.14
   ATP + CoA + Pimelate → AMP + Pimeloyl-CoA + Diphosphate  (cytosol)
   MetaNetX MNXR1141

144. diacylglycerol kinase (n-C12:0) (DAGK120), EC 2.7.1.107
   1,2-Diacyl-sn-glycerol (didodecanoyl, n-C12:0) + ATP → ADP + H+ + 1,2-didodecanoyl-sn-glycerol 3-phosphate  (cytosol)
   Genes: WP_000002907.1 or BN16_RS01940
   MetaNetX MNXR94179

145. diacylglycerol kinase (n-C14:0) (DAGK140), EC 2.7.1.107
   1,2-Diacyl-sn-glycerol (ditetradecanoyl, n-C14:0) + ATP → ADP + H+ + 1,2-ditetradecanoyl-sn-glycerol 3-phosphate  (cytosol)
   Genes: BN16_RS01940 or WP_000002907.1
   MetaNetX MNXR94180

146. diacylglycerol kinase (n-C14:1) (DAGK141), EC 2.7.1.107
   1,2-Diacyl-sn-glycerol (ditetradec-7-enoyl, n-C14:1) + ATP → ADP + H+ + 1,2-ditetradec-7-enoyl-sn-glycerol 3-phosphate  (cytosol)
   Genes: WP_000002907.1 or BN16_RS01940
   MetaNetX MNXR94181

147. diacylglycerol kinase (n-C16:0) (DAGK160), EC 2.7.1.107
   1,2-Diacyl-sn-glycerol (dihexadecanoyl, n-C16:0) + ATP → ADP + H+ + 1,2-dihexadecanoyl-sn-glycerol 3-phosphate  (cytosol)
   Genes: WP_000002907.1 or BN16_RS01940
   MetaNetX MNXR82117

148. diacylglycerol kinase (n-C16:1) (DAGK161), EC 2.7.1.107
   1,2-Diacyl-sn-glycerol (dihexadec-9-enoyl, n-C16:1) + ATP → ADP + H+ + 1,2-dihexadec-9-enoyl-sn-glycerol 3-phosphate  (cytosol)
   Genes: WP_000002907.1 or BN16_RS01940
   MetaNetX MNXR94182

149. diacylglycerol kinase (n-C18:0) (DAGK180), EC 2.7.1.107
   1,2-Diacyl-sn-glycerol (dioctadecanoyl, n-C18:0) + ATP → ADP + H+ + 1,2-dioctadecanoyl-sn-glycerol 3-phosphate  (cytosol)
   Genes: BN16_RS01940 or WP_000002907.1
   MetaNetX MNXR94183

150. diacylglycerol kinase (n-C18:1) (DAGK181), EC 2.7.1.107
   1,2-Diacyl-sn-glycerol (dioctadec-11-enoyl, n-C18:1) + ATP → ADP + H+ + 1,2-dioctadec-11-enoyl-sn-glycerol 3-phosphate  (cytosol)
   Genes: WP_000002907.1 or BN16_RS01940
   MetaNetX MNXR94184

151. Ethanolamine-Phosphate Cytidylyltransferase (EPCTX), EC 2.7.7.14
   (2-Aminoethyl)phosphonate + CTP + H+ → CMP-2-aminoethylphosphonate + Diphosphate  (cytosol)
   Genes: BN16_RS18485

152. Glycerophosphodiester Phosphodiesterase (Glycerophosphocholine) (GPDDA1), EC 3.1.4.2, 3.1.4.46
   sn-Glycero-3-phosphocholine + H2O → Choline + Glycerol 3-phosphate + H+  (cytosol)
   Genes: (WP_000073592.1 or BN16_RS04795 or WP_000779091.1) or BN16_RS10740
   Rhea 16064; KEGG R01030; MetaNetX MNXR100410

153. Choline dehydrogenase (NADP) (CHOLDH)
   Choline + NADP+ ⇌ betaine aldehyde + H+ + NADPH  (cytosol)
   Genes: BN16_RS19950 or BN16_RS04120 or WP_000855625.1 or WP_000737352.1 or BN16_RS15360 or BN16_RS14400 or BN16_RS00770

154. Phosphatidylcholine:Sterol O-Acyltransferase (HMR_0634), EC 2.3.1.43
   cholesterol + Phosphatidylcholine → lysophosphatidylcholine + cholesterol ester  (cytosol)
   Genes: WP_000524972.1 or WP_000118826.1 or BN16_RS17785
   Rhea 21207; KEGG R02114

155. Lysolecithin 2,3-acylmutase (LPCHOL23AM)
   2-Acyl-Sn-Glycero-3-Phosphocholine ⇌ lysophosphatidylcholine  (cytosol)
   Genes: BN16_RS06045 or WP_000071134.1

156. anteisoheptadecanoyl-Diacylglycerol kinase (IAHDGK), EC 2.7.1.107
   1,2-Dianteisoheptadecanoyl-sn-glycerol + ATP → ADP + H+ + 1,2-dianteisoheptadecanoyl-sn-glycerol 3-phosphate (14-methyl-hexadecanoyl, anteiso-C17)  (cytosol)
   Genes: BN16_RS01940 or WP_000002907.1
   MetaNetX MNXR28711

157. anteisopentadecanoyl-Diacylglycerol kinase (IAPDGK), EC 2.7.1.107
   1,2-Dianteisopentadecanoyl-sn-glycerol + ATP → ADP + H+ + 1,2-dianteisopentadecanoyl-sn-glycerol 3-phosphate (12-methyl-tetradecanoyl, anteiso-C15)  (cytosol)
   Genes: BN16_RS01940 or WP_000002907.1
   MetaNetX MNXR28714

158. isoheptadecanoyl-Diacylglycerol kinase (IHDGK), EC 2.7.1.107
   1,2-Diisoheptadecanoyl-sn-glycerol + ATP → ADP + H+ + 1,2-diisoheptadecanoyl-sn-glycerol 3-phosphate (15-methyl-hexadecanoyl, iso-C17)  (cytosol)
   Genes: WP_000002907.1 or BN16_RS01940
   MetaNetX MNXR28710

159. isohexadecanoyl-Diacylglycerol kinase (IHXDGK), EC 2.7.1.107
   1,2-Diisohexadecanoyl-sn-glycerol + ATP → ADP + H+ + 1,2-diisohexadecanoyl-sn-glycerol 3-phosphate (14-methyl-pentadecanoyl, iso-C16)  (cytosol)
   Genes: BN16_RS01940 or WP_000002907.1
   MetaNetX MNXR28715

160. isopentadecanoyl-Diacylglycerol kinase (IPDGK), EC 2.7.1.107
   1,2-Diisopentadecanoyl-sn-glycerol + ATP → ADP + H+ + 1,2-diisopentadecanoyl-sn-glycerol 3-phosphate (13-methyl-tetradecanoyl, iso-C15)  (cytosol)
   Genes: WP_000002907.1 or BN16_RS01940
   MetaNetX MNXR28713

161. isotetradecanoyl-Diacylglycerol kinase (ITDGK), EC 2.7.1.107
   1,2-Diisotetradecanoyl-sn-glycerol + ATP → ADP + H+ + 1,2-diisotetradecanoyl-sn-glycerol 3-phosphate (12-methyl-tridecanoyl, iso-C14)  (cytosol)
   Genes: WP_000002907.1 or BN16_RS01940
   MetaNetX MNXR28712

162. Lysophospholipase L1 (2-acylglycerophosphoethanolamine, n-C12:0) (LPLIPAL1E120), EC 3.1.1.5
   1-Acyl-sn-glycero-3-phosphoethanolamine (n-C12:0) + H2O → laurate + sn-Glycero-3-phosphoethanolamine + H+  (cytosol)
   Genes: WP_000487654.1 or BN16_RS03000
   MetaNetX MNXR94194

163. Glycerophosphodiester phosphodiesterase (Glycerophosphoethanolamine) (GPDDA2), EC 3.1.4.46
   sn-Glycero-3-phosphoethanolamine + H2O → Ethanolamine + Glycerol 3-phosphate + H+  (cytosol)
   Genes: (BN16_RS04795 or WP_000073592.1 or WP_000779091.1) or BN16_RS10740
   MetaNetX MNXR2803

164. Lysophospholipase L1 (2-acylglycerophosphoethanolamine, n-C14:0) (LPLIPAL1E140), EC 3.1.1.5
   1-Acyl-sn-glycero-3-phosphoethanolamine (n-C14:0) + H2O → sn-Glycero-3-phosphoethanolamine + H+ + tetradecanoate (n-C14:0)  (cytosol)
   Genes: BN16_RS03000 or WP_000487654.1
   MetaNetX MNXR3277

165. Lysophospholipase L1 (2-acylglycerophosphoethanolamine, n-C14:1) (LPLIPAL1E141), EC 3.1.1.5
   1-Acyl-sn-glycero-3-phosphoethanolamine (n-C14:1) + H2O → sn-Glycero-3-phosphoethanolamine + H+ + tetradecenoate (n-C14:1)  (cytosol)
   Genes: WP_000487654.1 or BN16_RS03000
   MetaNetX MNXR94195

166. Lysophospholipase L1 (2-acylglycerophosphoethanolamine, n-C16:0) (LPLIPAL1E160), EC 3.1.1.5
   1-Acyl-sn-glycero-3-phosphoethanolamine (n-C16:0) + H2O → sn-Glycero-3-phosphoethanolamine + H+ + Hexadecanoate (n-C16:0)  (cytosol)
   Genes: WP_000487654.1 or BN16_RS03000
   MetaNetX MNXR3279

167. Lysophospholipase L1 (2-acylglycerophosphoethanolamine, n-C16:1) (LPLIPAL1E161), EC 3.1.1.5
   1-Acyl-sn-glycero-3-phosphoethanolamine (n-C16:1) + H2O → sn-Glycero-3-phosphoethanolamine + H+ + Hexadecenoate (n-C16:1)  (cytosol)
   Genes: BN16_RS03000 or WP_000487654.1
   MetaNetX MNXR94196

168. Lysophospholipase L1 (2-acylglycerophosphoethanolamine, n-C18:0) (LPLIPAL1E180), EC 3.1.1.5
   1-Acyl-sn-glycero-3-phosphoethanolamine (n-C18:0) + H2O → sn-Glycero-3-phosphoethanolamine + H+ + octadecanoate (n-C18:0)  (cytosol)
   Genes: BN16_RS03000 or WP_000487654.1
   MetaNetX MNXR80382

169. Lysophospholipase L1 (2-acylglycerophosphoethanolamine, n-C18:1) (LPLIPAL1E181), EC 3.1.1.5
   1-Acyl-sn-glycero-3-phosphoethanolamine (n-C18:1) + H2O → sn-Glycero-3-phosphoethanolamine + H+ + octadecenoate (n-C18:1)  (cytosol)
   Genes: WP_000487654.1 or BN16_RS03000
   MetaNetX MNXR80383

170. Lysophospholipase L1 (2-acylglycerophosphoglycerol, n-C12:0) (LPLIPAL1G120), EC 3.1.1.5
   1-Acyl-sn-glycero-3-phosphoglycerol (n-C12:0) + H2O → laurate + Glycerophosphoglycerol + H+  (cytosol)
   Genes: WP_000487654.1 or BN16_RS03000
   MetaNetX MNXR94197

171. Glycerophosphodiester phosphodiesterase (Glycerophosphoglycerol) (GPDDA4), EC 3.1.4.46
   Glycerophosphoglycerol + H2O → Glycerol 3-phosphate + Glycerol + H+  (cytosol)
   Genes: (WP_000779091.1 or WP_000073592.1 or BN16_RS04795) or BN16_RS10740
   MetaNetX MNXR69183

172. Lysophospholipase L1 (2-acylglycerophosphoglycerol, n-C14:0) (LPLIPAL1G140), EC 3.1.1.5
   1-Acyl-sn-glycero-3-phosphoglycerol (n-C14:0) + H2O → Glycerophosphoglycerol + H+ + tetradecanoate (n-C14:0)  (cytosol)
   Genes: WP_000487654.1 or BN16_RS03000
   MetaNetX MNXR94198

173. Lysophospholipase L1 (2-acylglycerophosphoglycerol, n-C14:1) (LPLIPAL1G141), EC 3.1.1.5
   1-Acyl-sn-glycero-3-phosphoglycerol (n-C14:1) + H2O → Glycerophosphoglycerol + H+ + tetradecenoate (n-C14:1)  (cytosol)
   Genes: WP_000487654.1 or BN16_RS03000
   MetaNetX MNXR94199

174. Lysophospholipase L1 (2-acylglycerophosphoglycerol, n-C16:0) (LPLIPAL1G160), EC 3.1.1.5
   1-Acyl-sn-glycero-3-phosphoglycerol (n-C16:0) + H2O → Glycerophosphoglycerol + H+ + Hexadecanoate (n-C16:0)  (cytosol)
   Genes: BN16_RS03000 or WP_000487654.1
   MetaNetX MNXR94200

175. Lysophospholipase L1 (2-acylglycerophosphoglycerol, n-C16:1) (LPLIPAL1G161), EC 3.1.1.5
   1-Acyl-sn-glycero-3-phosphoglycerol (n-C16:1) + H2O → Glycerophosphoglycerol + H+ + Hexadecenoate (n-C16:1)  (cytosol)
   Genes: WP_000487654.1 or BN16_RS03000
   MetaNetX MNXR94201

176. Lysophospholipase L1 (2-acylglycerophosphoglycerol, n-C18:0) (LPLIPAL1G180), EC 3.1.1.5
   1-Acyl-sn-glycero-3-phosphoglycerol (n-C18:0) + H2O → Glycerophosphoglycerol + H+ + octadecanoate (n-C18:0)  (cytosol)
   Genes: BN16_RS03000 or WP_000487654.1
   MetaNetX MNXR94202

177. Lysophospholipase L1 (2-acylglycerophosphoglycerol, n-C18:1) (LPLIPAL1G181), EC 3.1.1.5
   1-Acyl-sn-glycero-3-phosphoglycerol (n-C18:1) + H2O → Glycerophosphoglycerol + H+ + octadecenoate (n-C18:1)  (cytosol)
   Genes: WP_000487654.1 or BN16_RS03000
   MetaNetX MNXR69346

178. Lysophospholipase L2 (2-acylglycerophosphotidate, n-C12:0) (LPLIPAL2A120), EC 3.1.1.5
   2-dodecanoyl-sn-glycerol 3-phosphate + H2O → laurate + Glycerol 3-phosphate + 2 H+  (cytosol)
   Genes: BN16_RS03000 or WP_000487654.1
   MetaNetX MNXR69347

179. Lysophospholipase L2 (2-acylglycerophosphotidate, n-C14:0) (LPLIPAL2A140), EC 3.1.1.5
   2-tetradecanoyl-sn-glycerol 3-phosphate + H2O → Glycerol 3-phosphate + 2 H+ + tetradecanoate (n-C14:0)  (cytosol)
   Genes: WP_000487654.1 or BN16_RS03000
   MetaNetX MNXR69348

180. Lysophospholipase L2 (2-acylglycerophosphotidate, n-C14:1) (LPLIPAL2A141), EC 3.1.1.5
   2-tetradec-7-enoyl-sn-glycerol 3-phosphate + H2O → Glycerol 3-phosphate + 2 H+ + tetradecenoate (n-C14:1)  (cytosol)
   Genes: BN16_RS03000 or WP_000487654.1
   MetaNetX MNXR69349

181. Lysophospholipase L2 (2-acylglycerophosphotidate, n-C16:0) (LPLIPAL2A160), EC 3.1.1.5
   2-hexadecanoyl-sn-glycerol 3-phosphate + H2O → Glycerol 3-phosphate + 2 H+ + Hexadecanoate (n-C16:0)  (cytosol)
   Genes: BN16_RS03000 or WP_000487654.1
   MetaNetX MNXR83224

182. Lysophospholipase L2 (2-acylglycerophosphotidate, n-C16:1) (LPLIPAL2A161), EC 3.1.1.5
   2-hexadec-9-enoyl-sn-glycerol 3-phosphate + H2O → Glycerol 3-phosphate + 2 H+ + Hexadecenoate (n-C16:1)  (cytosol)
   Genes: BN16_RS03000 or WP_000487654.1
   MetaNetX MNXR80385

183. Lysophospholipase L2 (2-acylglycerophosphotidate, n-C18:0) (LPLIPAL2A180), EC 3.1.1.5
   2-octadecanoyl-sn-glycerol 3-phosphate + H2O → Glycerol 3-phosphate + 2 H+ + octadecanoate (n-C18:0)  (cytosol)
   Genes: WP_000487654.1 or BN16_RS03000
   MetaNetX MNXR83225

184. Lysophospholipase L2 (2-acylglycerophosphotidate, n-C18:1) (LPLIPAL2A181), EC 3.1.1.5
   2-octadec-11-enoyl-sn-glycerol 3-phosphate + H2O → Glycerol 3-phosphate + 2 H+ + octadecenoate (n-C18:1)  (cytosol)
   Genes: BN16_RS03000 or WP_000487654.1
   MetaNetX MNXR69352

185. Lysophospholipase L2 (2-acylglycerophosphoethanolamine, n-C12:0) (LPLIPAL2E120), EC 3.1.1.5
   2-Acyl-sn-glycero-3-phosphoethanolamine (n-C12:0) + H2O → laurate + sn-Glycero-3-phosphoethanolamine + H+  (cytosol)
   Genes: WP_000487654.1 or BN16_RS03000
   MetaNetX MNXR94217

186. Lysophospholipase L2 (2-acylglycerophosphoethanolamine, n-C14:0) (LPLIPAL2E140), EC 3.1.1.5
   2-Acyl-sn-glycero-3-phosphoethanolamine (n-C14:0) + H2O → sn-Glycero-3-phosphoethanolamine + H+ + tetradecanoate (n-C14:0)  (cytosol)
   Genes: BN16_RS03000 or WP_000487654.1
   MetaNetX MNXR3312

187. Lysophospholipase L2 (2-acylglycerophosphoethanolamine, n-C14:1) (LPLIPAL2E141), EC 3.1.1.5
   2-Acyl-sn-glycero-3-phosphoethanolamine (n-C14:1) + H2O → sn-Glycero-3-phosphoethanolamine + H+ + tetradecenoate (n-C14:1)  (cytosol)
   Genes: WP_000487654.1 or BN16_RS03000
   MetaNetX MNXR94218

188. Lysophospholipase L2 (2-acylglycerophosphoethanolamine, n-C16:0) (LPLIPAL2E160), EC 3.1.1.5
   2-Acyl-sn-glycero-3-phosphoethanolamine (n-C16:0) + H2O → sn-Glycero-3-phosphoethanolamine + H+ + Hexadecanoate (n-C16:0)  (cytosol)
   Genes: BN16_RS03000 or WP_000487654.1
   MetaNetX MNXR69370

189. Lysophospholipase L2 (2-acylglycerophosphoethanolamine, n-C16:1) (LPLIPAL2E161), EC 3.1.1.5
   2-Acyl-sn-glycero-3-phosphoethanolamine (n-C16:1) + H2O → sn-Glycero-3-phosphoethanolamine + H+ + Hexadecenoate (n-C16:1)  (cytosol)
   Genes: BN16_RS03000 or WP_000487654.1
   MetaNetX MNXR94219

190. Lysophospholipase L2 (2-acylglycerophosphoethanolamine, n-C18:0) (LPLIPAL2E180), EC 3.1.1.5
   2-Acyl-sn-glycero-3-phosphoethanolamine (n-C18:0) + H2O → sn-Glycero-3-phosphoethanolamine + H+ + octadecanoate (n-C18:0)  (cytosol)
   Genes: BN16_RS03000 or WP_000487654.1
   MetaNetX MNXR69371

191. Lysophospholipase L2 (2-acylglycerophosphoethanolamine, n-C18:1) (LPLIPAL2E181), EC 3.1.1.5
   2-Acyl-sn-glycero-3-phosphoethanolamine (n-C18:1) + H2O → sn-Glycero-3-phosphoethanolamine + H+ + octadecenoate (n-C18:1)  (cytosol)
   Genes: WP_000487654.1 or BN16_RS03000
   MetaNetX MNXR94220

192. Lysophospholipase L2 (2-acylglycerophosphoglycerol, n-C12:0) (LPLIPAL2G120), EC 3.1.1.5
   2-Acyl-sn-glycero-3-phosphoglycerol (n-C12:0) + H2O → laurate + Glycerophosphoglycerol + H+  (cytosol)
   Genes: BN16_RS03000 or WP_000487654.1
   MetaNetX MNXR94221

193. Lysophospholipase L2 (2-acylglycerophosphoglycerol, n-C14:0) (LPLIPAL2G140), EC 3.1.1.5
   2-Acyl-sn-glycero-3-phosphoglycerol (n-C14:0) + H2O → Glycerophosphoglycerol + H+ + tetradecanoate (n-C14:0)  (cytosol)
   Genes: WP_000487654.1 or BN16_RS03000
   MetaNetX MNXR94222

194. Lysophospholipase L2 (2-acylglycerophosphoglycerol, n-C14:1) (LPLIPAL2G141), EC 3.1.1.5
   2-Acyl-sn-glycero-3-phosphoglycerol (n-C14:1) + H2O → Glycerophosphoglycerol + H+ + tetradecenoate (n-C14:1)  (cytosol)
   Genes: WP_000487654.1 or BN16_RS03000
   MetaNetX MNXR94223

195. Lysophospholipase L2 (2-acylglycerophosphoglycerol, n-C16:0) (LPLIPAL2G160), EC 3.1.1.5
   2-Acyl-sn-glycero-3-phosphoglycerol (n-C16:0) + H2O → Glycerophosphoglycerol + H+ + Hexadecanoate (n-C16:0)  (cytosol)
   Genes: WP_000487654.1 or BN16_RS03000
   MetaNetX MNXR94224

196. Lysophospholipase L2 (2-acylglycerophosphoglycerol, n-C16:1) (LPLIPAL2G161), EC 3.1.1.5
   2-Acyl-sn-glycero-3-phosphoglycerol (n-C16:1) + H2O → Glycerophosphoglycerol + H+ + Hexadecenoate (n-C16:1)  (cytosol)
   Genes: BN16_RS03000 or WP_000487654.1
   MetaNetX MNXR94225

197. Lysophospholipase L2 (2-acylglycerophosphoglycerol, n-C18:0) (LPLIPAL2G180), EC 3.1.1.5
   2-Acyl-sn-glycero-3-phosphoglycerol (n-C18:0) + H2O → Glycerophosphoglycerol + H+ + octadecanoate (n-C18:0)  (cytosol)
   Genes: WP_000487654.1 or BN16_RS03000
   MetaNetX MNXR94226

198. Lysophospholipase L2 (2-acylglycerophosphoglycerol, n-C18:1) (LPLIPAL2G181), EC 3.1.1.5
   2-Acyl-sn-glycero-3-phosphoglycerol (n-C18:1) + H2O → Glycerophosphoglycerol + H+ + octadecenoate (n-C18:1)  (cytosol)
   Genes: WP_000487654.1 or BN16_RS03000
   MetaNetX MNXR94227

199. Serine-phosphoethanolamine ethanolaminephosphohydrolase (SERPEAPH)
   H2O + Serine phosphoethanolamine ⇌ O-phosphonatoethanaminium(1-) + H+ + L-serine  (cytosol)
   Genes: BN16_RS06760

200. Phosphoethanolamine Cytidyltransferase (PETHCT), EC 2.7.7.14
   CTP + O-phosphonatoethanaminium(1-) + H+ → CDP-ethanolamine(1-) + Diphosphate  (cytosol)
   Genes: BN16_RS18485
   Rhea 24595; KEGG R02038; MetaNetX MNXR102498

201. Alkyl Acylglycerol Phosphoethanolamine Transferase (AGLPET)
   1-alkyl 2-acylglycerol + CDP-ethanolamine(1-) + H+ → 1-alkyl 2-acylglycerol 3-phosphoethanolamine + CMP + H2O  (cytosol)
   Genes: WP_000964131.1 or BN16_RS21005

202. S-Adenosyl-L-Methionine:Ethanolamine-Phosphate N-Methyltransferase (r0480), EC 2.1.1.103
   S-Adenosyl-L-methionine + O-phosphonatoethanaminium(1-) ⇌ N-methylethanolaminium phosphate(1-) + S-Adenosyl-L-homocysteine + H+  (cytosol)
   Genes: WP_000139061.1
   KEGG R02037; MetaNetX MNXR105345

203. CTP:N-methylethanolamine-phosphate cytidylyltransferase (MEAPCT)
   N-methylethanolaminium phosphate(1-) + CTP + H+ ⇌ CDP-N-methylethanolamine + Diphosphate  (cytosol)
   Genes: WP_000246138.1 or BN16_RS08275